Fatty acid synthesis in an organism or community that the file does not name
Subsystem of SRR9275434.asm1 (Gibbons-Lab/2021_microbiome_course_data), a genome-scale metabolic model of an organism or community that the file does not name. It holds 4 reactions and 7 genes.
The model file names no subsystems; reactions are grouped by the subsystem or pathway that their identifiers have in BiGG, VMH, KEGG or MetaCyc, so a group may be only a fragment of its pathway.

- Dodecanoyl-ACP (n-C12:0ACP) + 2 H+ + Malonyl-[acyl-carrier protein] + NADPH => Acyl carrier protein + CO2 + H2O + NADP+ + Cis-tetradec-7-enoyl-[acyl-carrier protein] (n-C14:1) in the cytosol. Fatty acid biosynthesis (n-C14:1), encoded by (k141_115_51 and k141_125_250 and k141_129_10 and k141_15_348 and k141_38_15) or (k141_115_51 and k141_125_250 and k141_15_348 and k141_38_15 and k141_54_25).
- Acetyl-CoA + 23 H+ + 8 Malonyl CoA + 16 NADPH => 8 CO2 + 9 CoA + 7 H2O + 16 NADP+ + Octadecanoate (n-C18:0) in the cytosol. B-ketoacyl synthetase (octadecanoate) (EC 2.3.1.41), encoded by (k141_115_51 and k141_15_348 and k141_54_25 and k141_73_59) or (k141_115_51 and k141_125_250 and k141_15_348 and k141_54_25 and k141_73_59).
- Acetyl-CoA + 22 H+ + 8 Malonyl CoA + 15 NADPH => 8 CO2 + 9 CoA + 7 H2O + 15 NADP+ + Octadecenoate (n-C18:1) in the cytosol. B-ketoacyl synthetase (n-C18:1), encoded by (k141_115_51 and k141_15_348 and k141_54_25 and k141_73_59) or (k141_115_51 and k141_125_250 and k141_15_348 and k141_54_25 and k141_73_59).
- Acetyl-CoA + 19 H+ + 7 Malonyl CoA + 13 NADPH => 7 CO2 + 8 CoA + 6 H2O + Hexadecenoate (n-C16:1) + 13 NADP+ in the cytosol. B-ketoacyl synthetase (n-C16:1), encoded by (k141_115_51 and k141_15_348 and k141_54_25 and k141_73_59) or (k141_115_51 and k141_125_250 and k141_15_348 and k141_54_25 and k141_73_59).

Genes: k141_115_51, k141_125_250, k141_129_10, k141_15_348, k141_38_15, k141_54_25, k141_73_59